One subsystem of AGORA2 Aeromonas hydrophila 187, a genome-scale metabolic model of Aeromonas hydrophila 187, version 2.01: 319 reactions (part 2 of 2).

- Glycyl-L-tyrosine [extracellular space] <-> Glycyl-L-tyrosine [periplasm]. Glycyl-L-tyrosine diffusion extracellular to periplasm, no gene assigned.
- ATP [cytosol] + Glycyl-L-tyrosine [periplasm] + H2O [cytosol] -> ADP [cytosol] + Glycyl-L-tyrosine [cytosol] + H+ [cytosol] + phosphate [cytosol]. Glycyl-L-tyrosine transport via ABC system, periplasmatic, no gene assigned.
- Glycine [extracellular space] <-> Glycine [periplasm]. Glycine diffusion extracellular to periplasm, no gene assigned.
- H2O [extracellular space] <-> H2O [periplasm]. Water diffusion extracellular to periplasm, no gene assigned.
- H2O [periplasm] <-> H2O [cytosol]. H2O Transport via Diffusion, periplasmatic, no gene assigned.
- Hexadecanoate (n-C16:0) [extracellular space] <-> Hexadecanoate (n-C16:0) [periplasm]. Hexadecanoate (n-C16:0) diffusion extracellular to periplasm, no gene assigned.
- H+ [periplasm] + Hexadecanoate (n-C16:0) [periplasm] -> H+ [cytosol] + Hexadecanoate (n-C16:0) [cytosol]. Hexadecanoate transport via proton symport, periplasmatic, no gene assigned.
- ATP [cytosol] + H2O [cytosol] + Hg2+ [cytosol] -> ADP [cytosol] + H+ [cytosol] + Hg2+ [periplasm] + phosphate [cytosol]. Mercury (Hg+2) ABC transporter, periplasmatic, no gene assigned.
- Hg2+ [extracellular space] <-> Hg2+ [periplasm]. Hg2+ diffusion extracellular to periplasm, no gene assigned.
- L-histidine [extracellular space] <-> L-histidine [periplasm]. L-histidine diffusion extracellular to periplasm, no gene assigned.
- ATP [cytosol] + H2O [cytosol] + L-histidine [periplasm] -> ADP [cytosol] + H+ [cytosol] + L-histidine [cytosol] + phosphate [cytosol]. L-histidine transport via ABC system, periplasmatic (EC 3.6.3.21), no gene assigned.
- Hypoxanthine [extracellular space] <-> Hypoxanthine [periplasm]. Hypoxanthine diffusion extracellular to periplasm, no gene assigned.
- Hypoxanthine [periplasm] <-> Hypoxanthine [cytosol]. Hypoxanthine Transport, periplasmatic, no gene assigned.
- H+ [extracellular space] <-> H+ [periplasm]. proton diffusion extracellular to periplasm, no gene assigned.
- L-isoleucine [extracellular space] <-> L-isoleucine [periplasm]. L-isoleucine diffusion extracellular to periplasm, no gene assigned.
- ATP [cytosol] + H2O [cytosol] + L-isoleucine [periplasm] -> ADP [cytosol] + H+ [cytosol] + L-isoleucine [cytosol] + phosphate [cytosol]. L-isoleucine transport via ABC system, periplasmatic, no gene assigned.
- H+ [periplasm] + L-isoleucine [periplasm] <-> H+ [cytosol] + L-isoleucine [cytosol]. L-isoleucine reversible transport via proton symport, periplasmatic, no gene assigned.
- L-isoleucine [periplasm] + Sodium [periplasm] -> L-isoleucine [cytosol] + Sodium [cytosol]. Transport of L-Isoleucine  via Sodium Symport, periplasmatic, no gene assigned.
- Indole [extracellular space] <-> Indole [periplasm]. Indole diffusion extracellular to periplasm, no gene assigned.
- H+ [periplasm] + Indole [periplasm] <-> H+ [cytosol] + Indole [cytosol]. Indole transport via proton symport, reversible, periplasmatic, no gene assigned.
- Lactulose [extracellular space] <-> Lactulose [periplasm]. Lactulose diffusion extracellular to periplasm, no gene assigned.
- H+ [periplasm] + Lactulose [periplasm] <-> H+ [cytosol] + Lactulose [cytosol]. Lactulose transport via proton symport, periplasmatic, no gene assigned.
- D-lactate [extracellular space] <-> D-lactate [periplasm]. D-lactate diffusion extracellular to periplasm, no gene assigned.
- H+ [periplasm] + D-lactate [periplasm] <-> H+ [cytosol] + D-lactate [cytosol]. D-Lactate Transport via Proton Symport, periplasmatic, no gene assigned.
- L-lactate [extracellular space] <-> L-lactate [periplasm]. L-lactate diffusion extracellular to periplasm, no gene assigned.
- H+ [periplasm] + L-lactate [periplasm] <-> H+ [cytosol] + L-lactate [cytosol]. L-Lactate Reversible Transport via Proton Symport, periplasmatic, no gene assigned.
- L-leucine [extracellular space] <-> L-leucine [periplasm]. L-leucine diffusion extracellular to periplasm, no gene assigned.
- ATP [cytosol] + H2O [cytosol] + L-leucine [periplasm] -> ADP [cytosol] + H+ [cytosol] + L-leucine [cytosol] + phosphate [cytosol]. L-leucine transport via ABC system, periplasmatic, no gene assigned.
- H+ [periplasm] + L-leucine [periplasm] <-> H+ [cytosol] + L-leucine [cytosol]. L-leucine reversible transport via proton symport, periplasmatic, no gene assigned.
- L-leucine [periplasm] + Sodium [periplasm] -> L-leucine [cytosol] + Sodium [cytosol]. Transport of L-Leucine via Sodium Symport, periplasmatic, no gene assigned.
- Glycodeoxycholic Acid [extracellular space] <-> Glycodeoxycholic Acid [periplasm]. Glycodeoxycholic Acid diffusion extracellular to periplasm, no gene assigned.
- Maltohexaose [extracellular space] <-> Maltohexaose [periplasm]. Maltohexaose diffusion extracellular to periplasm, no gene assigned.
- ATP [cytosol] + H2O [cytosol] + Maltohexaose [periplasm] -> ADP [cytosol] + H+ [cytosol] + Maltohexaose [cytosol] + phosphate [cytosol]. maltohexaose transport via ABC system, periplasmatic, no gene assigned.
- maltotriose [extracellular space] <-> maltotriose [periplasm]. maltotriose diffusion extracellular to periplasm, no gene assigned.
- ATP [cytosol] + H2O [cytosol] + maltotriose [periplasm] -> ADP [cytosol] + H+ [cytosol] + maltotriose [cytosol] + phosphate [cytosol]. Maltotriose transport via ABC system, periplasmatic (EC 3.6.3), no gene assigned.
- Maltose [extracellular space] <-> Maltose [periplasm]. Maltose diffusion extracellular to periplasm, no gene assigned.
- ATP [cytosol] + H2O [cytosol] + Maltose [periplasm] -> ADP [cytosol] + H+ [cytosol] + Maltose [cytosol] + phosphate [cytosol]. maltose transport via ABC system, periplasmatic (EC 3.6.3.19), no gene assigned.
- Maltose [periplasm] + Phosphoenolpyruvate [cytosol] -> Maltose 6-phosphate [cytosol] + Pyruvate [cytosol]. maltose transport via PEP:Pyr PTS, periplasmatic, no gene assigned.
- L-malate [extracellular space] <-> L-malate [periplasm]. (S)-malate(2-) diffusion extracellular to periplasm, no gene assigned.
- 2 H+ [periplasm] + L-malate [periplasm] -> 2 H+ [cytosol] + L-malate [cytosol]. Malate transport via proton symport (2 H), periplasmatic, no gene assigned.
- D-Mannose 6-phosphate [extracellular space] <-> D-Mannose 6-phosphate [periplasm]. D-Mannose 6-phosphate diffusion extracellular to periplasm, no gene assigned.
- D-Mannose 6-phosphate [periplasm] + 2 phosphate [cytosol] -> D-Mannose 6-phosphate [cytosol] + 2 phosphate [periplasm]. Mannose-6-phosphate transport via phosphate antiport, periplasmatic, no gene assigned.
- mannotriose (beta-1,4) [extracellular space] <-> mannotriose (beta-1,4) [periplasm]. mannotriose (beta-1,4) diffusion extracellular to periplasm, no gene assigned.
- ATP [cytosol] + H2O [cytosol] + mannotriose (beta-1,4) [periplasm] -> ADP [cytosol] + H+ [cytosol] + mannotriose (beta-1,4) [cytosol] + phosphate [cytosol]. mannotriose transport via ABC transporter, periplasmatic, no gene assigned.
- D-Mannose [extracellular space] <-> D-Mannose [periplasm]. D-Mannose diffusion extracellular to periplasm, no gene assigned.
- ATP [cytosol] + H2O [cytosol] + D-Mannose [periplasm] -> ADP [cytosol] + H+ [cytosol] + D-Mannose [cytosol] + phosphate [cytosol]. mannose transport via ABC transporter, periplasmatic, no gene assigned.
- D-Mannose [periplasm] + Phosphoenolpyruvate [cytosol] -> D-Mannose 6-phosphate [cytosol] + Pyruvate [cytosol]. D-mannose transport via PEP:Pyr PTS, periplasmatic, no gene assigned.
- methanol [extracellular space] <-> methanol [periplasm]. methanol diffusion extracellular to periplasm, no gene assigned.
- methanol [periplasm] <-> methanol [cytosol]. Methanol Diffusion, periplasmatic, no gene assigned.
- L-methionyl-L-alanine [extracellular space] <-> L-methionyl-L-alanine [periplasm]. L-methionyl-L-alanine diffusion extracellular to periplasm, no gene assigned.
- ATP [cytosol] + H2O [cytosol] + L-methionyl-L-alanine [periplasm] -> ADP [cytosol] + H+ [cytosol] + L-methionyl-L-alanine [cytosol] + phosphate [cytosol]. L-methionyl-L-alanine transport via ABC system, periplasmatic, no gene assigned.
- L-methionine-R-sulfoxide [extracellular space] <-> L-methionine-R-sulfoxide [periplasm]. L-methionine-R-sulfoxide diffusion extracellular to periplasm, no gene assigned.
- ATP [cytosol] + H2O [cytosol] + L-methionine-R-sulfoxide [periplasm] -> ADP [cytosol] + H+ [cytosol] + L-methionine-R-sulfoxide [cytosol] + phosphate [cytosol]. L-methionine R-oxide transport via ABC system, periplasmatic, no gene assigned.
- L-Methionine Sulfoxide [extracellular space] <-> L-Methionine Sulfoxide [periplasm]. L-Methionine Sulfoxide diffusion extracellular to periplasm, no gene assigned.
- ATP [cytosol] + H2O [cytosol] + L-Methionine Sulfoxide [periplasm] -> ADP [cytosol] + H+ [cytosol] + L-Methionine Sulfoxide [cytosol] + phosphate [cytosol]. L-methionine S-oxide transport via ABC system, periplasmatic, no gene assigned.
- D-Methionine [extracellular space] <-> D-Methionine [periplasm]. D-Methionine diffusion extracellular to periplasm, no gene assigned.
- ATP [cytosol] + H2O [cytosol] + D-Methionine [periplasm] -> ADP [cytosol] + H+ [cytosol] + D-Methionine [cytosol] + phosphate [cytosol]. D-methionine transport via ABC system, periplasmatic, no gene assigned.
- L-methionine [extracellular space] <-> L-methionine [periplasm]. L-methionine diffusion extracellular to periplasm, no gene assigned.
- ATP [cytosol] + H2O [cytosol] + L-methionine [periplasm] -> ADP [cytosol] + H+ [cytosol] + L-methionine [cytosol] + phosphate [cytosol]. L-methionine transport via ABC system, periplasmatic, no gene assigned.
- H+ [periplasm] + L-methionine [periplasm] <-> H+ [cytosol] + L-methionine [cytosol]. L-methionine reversible transport via proton symport, periplasmatic, no gene assigned.
- magnesium [extracellular space] <-> magnesium [periplasm]. magnesium diffusion extracellular to periplasm, no gene assigned.
- ATP [cytosol] + H2O [cytosol] + magnesium [periplasm] -> ADP [cytosol] + H+ [cytosol] + magnesium [cytosol] + phosphate [cytosol]. magnesium transport via ABC system, periplasmatic, no gene assigned.
- magnesium [cytosol] <-> magnesium [periplasm]. magnesium transport in/out via permease (no H+), periplasmatic, no gene assigned.
- Menaquinone 8 [cytosol] <-> Menaquinone 8 [periplasm]. Menaquinone Secretion/ Uptake (Menaquinone 8), periplasmatic, no gene assigned.
- Menaquinone 8 [extracellular space] <-> Menaquinone 8 [periplasm]. Menaquinone 8 diffusion extracellular to periplasm, no gene assigned.
- Mn2+ [extracellular space] <-> Mn2+ [periplasm]. Mn2+ diffusion extracellular to periplasm, no gene assigned.
- H+ [periplasm] + Mn2+ [periplasm] -> H+ [cytosol] + Mn2+ [cytosol]. manganese transport in via proton symport, periplasmatic, no gene assigned.
- D-Mannitol [extracellular space] <-> D-Mannitol [periplasm]. D-Mannitol diffusion extracellular to periplasm, no gene assigned.
- D-Mannitol [periplasm] + Phosphoenolpyruvate [cytosol] -> D-Mannitol 1-phosphate [cytosol] + Pyruvate [cytosol]. mannitol transport via PEP:Pyr PTS, periplasmatic, no gene assigned.
- Sodium [extracellular space] <-> Sodium [periplasm]. Sodium diffusion extracellular to periplasm, no gene assigned.
- H+ [periplasm] + Sodium [cytosol] <-> H+ [cytosol] + Sodium [periplasm]. Sodium Proton Antiporter (H:Na Is 1:1), periplasmatic, no gene assigned.
- Ammonium [periplasm] <-> Ammonium [cytosol]. Transport of Ammonium ion, periplasmatic, no gene assigned.
- Ammonium [extracellular space] <-> Ammonium [periplasm]. Ammonium diffusion extracellular to periplasm, no gene assigned.
- NMN [extracellular space] <-> NMN [periplasm]. NMN diffusion extracellular to periplasm, no gene assigned.
- NMN [periplasm] -> NMN [cytosol]. NMN permease, periplasmatic, no gene assigned.
- Nitrite [extracellular space] <-> Nitrite [periplasm]. Nitrite diffusion extracellular to periplasm, no gene assigned.
- H+ [periplasm] + Nitrite [periplasm] -> H+ [cytosol] + Nitrite [cytosol]. nitrite transport in via proton symport, irreversible, periplasmatic, no gene assigned.
- Nitrate [extracellular space] <-> Nitrate [periplasm]. Nitrate diffusion extracellular to periplasm, no gene assigned.
- O2 [periplasm] -> O2 [cytosol]. O2 transport in via diffusion, periplasmatic, no gene assigned.
- O2 [extracellular space] <-> O2 [periplasm]. O2 diffusion extracellular to periplasm, no gene assigned.
- octadecanoate (n-C18:0) [extracellular space] <-> octadecanoate (n-C18:0) [periplasm]. octadecanoate (n-C18:0) diffusion extracellular to periplasm, no gene assigned.
- H+ [periplasm] + octadecanoate (n-C18:0) [periplasm] -> H+ [cytosol] + octadecanoate (n-C18:0) [cytosol]. Octadecanoate transport via proton symport, periplasmatic, no gene assigned.
- Lead [extracellular space] <-> Lead [periplasm]. Lead diffusion extracellular to periplasm, no gene assigned.
- ATP [cytosol] + H2O [cytosol] + Lead [cytosol] -> ADP [cytosol] + H+ [cytosol] + Lead [periplasm] + phosphate [cytosol]. Lead (Pb+2) ABC transporter, periplasmatic, no gene assigned.
- p-Cresol [extracellular space] <-> p-Cresol [periplasm]. p-Cresol diffusion extracellular to periplasm, no gene assigned.
- H+ [periplasm] + p-Cresol [periplasm] <-> H+ [cytosol] + p-Cresol [cytosol]. p-cresol transport via proton symport, periplasmatic, no gene assigned.
- Protoheme [extracellular space] <-> Protoheme [periplasm]. Protoheme diffusion extracellular to periplasm, no gene assigned.
- ATP [cytosol] + H2O [cytosol] + Protoheme [periplasm] -> ADP [cytosol] + H+ [cytosol] + Protoheme [cytosol] + phosphate [cytosol]. Heme transport via ABC system, periplasmatic, no gene assigned.
- L-phenylalanine [extracellular space] <-> L-phenylalanine [periplasm]. L-phenylalanine diffusion extracellular to periplasm, no gene assigned.
- H+ [periplasm] + L-phenylalanine [periplasm] <-> H+ [cytosol] + L-phenylalanine [cytosol]. L-phenylalanine reversible transport via proton symport, periplasmatic, no gene assigned.
- Pimelate [extracellular space] <-> Pimelate [periplasm]. Pimelate diffusion extracellular to periplasm, no gene assigned.
- Pimelate [periplasm] <-> Pimelate [cytosol]. pimelate transport via diffusion, reversible, periplasmatic, no gene assigned.
- ATP [cytosol] + H2O [cytosol] + phosphate [periplasm] -> ADP [cytosol] + H+ [cytosol] + 2 phosphate [cytosol]. phosphate transport via ABC system, periplasmatic, no gene assigned.
- H+ [periplasm] + phosphate [periplasm] -> H+ [cytosol] + phosphate [cytosol]. PIt6b irreversible, periplasmatic, no gene assigned.
- 3 Sodium [periplasm] + phosphate [periplasm] -> 3 Sodium [cytosol] + phosphate [cytosol]. PIt7ir, periplasmatic, no gene assigned.
- phosphate [extracellular space] <-> phosphate [periplasm]. hydrogenphosphate diffusion extracellular to periplasm, no gene assigned.
- (R)-Pantothenate [extracellular space] <-> (R)-Pantothenate [periplasm]. (R)-Pantothenate diffusion extracellular to periplasm, no gene assigned.
- Sodium [periplasm] + (R)-Pantothenate [periplasm] -> Sodium [cytosol] + (R)-Pantothenate [cytosol]. Pantothenate sodium symporter, periplasmatic, no gene assigned.
- Diphosphate [cytosol] -> Diphosphate [periplasm]. Diphosphate exporter, periplasmatic, no gene assigned.
- Diphosphate [extracellular space] <-> Diphosphate [periplasm]. Diphosphate diffusion extracellular to periplasm, no gene assigned.
- Phenylpropanoate [extracellular space] <-> Phenylpropanoate [periplasm]. Phenylpropanoate diffusion extracellular to periplasm, no gene assigned.
- H+ [periplasm] + Phenylpropanoate [periplasm] <-> H+ [cytosol] + Phenylpropanoate [cytosol]. 3-phenylpropionate transport via proton symport, reversible, periplasmatic, no gene assigned.
- L-proline [extracellular space] <-> L-proline [periplasm]. L-proline diffusion extracellular to periplasm, no gene assigned.
- L-proline [periplasm] <-> L-proline [cytosol]. Transport of Proline via Pat4, periplasmatic, no gene assigned.
- ATP [cytosol] + H2O [cytosol] + L-proline [periplasm] -> ADP [cytosol] + H+ [cytosol] + phosphate [cytosol] + L-proline [cytosol]. L-proline transport via ABC system, periplasmatic, no gene assigned.
- H+ [periplasm] + L-proline [periplasm] -> H+ [cytosol] + L-proline [cytosol]. L proline transport in via proton symport, periplasmatic, no gene assigned.
- Sodium [periplasm] + L-proline [periplasm] -> Sodium [cytosol] + L-proline [cytosol]. Na+/Proline-L Symporter, periplasmatic, no gene assigned.
- Putrescine [extracellular space] <-> Putrescine [periplasm]. Putrescine diffusion extracellular to periplasm, no gene assigned.
- ATP [cytosol] + H2O [cytosol] + Putrescine [periplasm] -> ADP [cytosol] + H+ [cytosol] + phosphate [cytosol] + Putrescine [cytosol]. Putrescine-ABC transport, periplasmatic (EC 3.6.3.31), no gene assigned.
- R406 [extracellular space] <-> R406 [periplasm]. R406 diffusion extracellular to periplasm, no gene assigned.
- R788 (Fostamatinib) [extracellular space] <-> R788 (Fostamatinib) [periplasm]. R788 (Fostamatinib) diffusion extracellular to periplasm, no gene assigned.
- Riboflavin [extracellular space] <-> Riboflavin [periplasm]. Riboflavin diffusion extracellular to periplasm, no gene assigned.
- Sodium [periplasm] + Riboflavin [periplasm] <-> Sodium [cytosol] + Riboflavin [cytosol]. Riboflavin transport in via sodium symport reversible, periplasmatic, no gene assigned.
- D-ribose [extracellular space] <-> D-ribose [periplasm]. D-ribose diffusion extracellular to periplasm, no gene assigned.
- ATP [cytosol] + H2O [cytosol] + D-ribose [periplasm] -> ADP [cytosol] + H+ [cytosol] + phosphate [cytosol] + D-ribose [cytosol]. D-ribose transport via ABC system, periplasmatic (EC 3.6.3.17), no gene assigned.
- ATP [cytosol] + H2O [cytosol] + D-ribose [cytosol] -> ADP [cytosol] + H+ [cytosol] + phosphate [cytosol] + D-ribose [periplasm]. D-ribose transport out via ABC system, periplasmatic, no gene assigned.
- Salicin [extracellular space] <-> Salicin [periplasm]. Salicin diffusion extracellular to periplasm, no gene assigned.
- Phosphoenolpyruvate [cytosol] + Salicin [periplasm] -> Pyruvate [cytosol] + Salicin 6-phosphate [cytosol]. salicin transport via PEP:Pyr PTS, periplasmatic, no gene assigned.
- D-glucitol [extracellular space] <-> D-glucitol [periplasm]. D-glucitol diffusion extracellular to periplasm, no gene assigned.
- Phosphoenolpyruvate [cytosol] + D-glucitol [periplasm] -> Pyruvate [cytosol] + D-Sorbitol 6-phosphate [cytosol]. D sorbitol transport via PEPPyr PTS, periplasmatic, no gene assigned.
- L-serine [extracellular space] <-> L-serine [periplasm]. L-serine diffusion extracellular to periplasm, no gene assigned.
- H+ [periplasm] + L-serine [periplasm] -> H+ [cytosol] + L-serine [cytosol]. Major Facilitator (Mfs) Tcdb:2.A.18.8.1, periplasmatic, no gene assigned.
- L-serine [periplasm] <-> L-serine [cytosol]. Major Facilitator (Mfs) Tcdb:2.A.1.44.1, periplasmatic, no gene assigned.
- Siroheme [extracellular space] <-> Siroheme [periplasm]. Siroheme diffusion extracellular to periplasm, no gene assigned.
- ATP [cytosol] + H2O [cytosol] + Siroheme [periplasm] -> ADP [cytosol] + H+ [cytosol] + phosphate [cytosol] + Siroheme [cytosol]. Siroheme transport via ABC system, periplasmatic, no gene assigned.
- sulfate [extracellular space] <-> sulfate [periplasm]. sulfate diffusion extracellular to periplasm, no gene assigned.
- H+ [periplasm] + sulfate [periplasm] <-> H+ [cytosol] + sulfate [cytosol]. sulfate transport in via proton symport, periplasmatic, no gene assigned.
- ATP [cytosol] + H2O [cytosol] + sulfate [periplasm] -> ADP [cytosol] + H+ [cytosol] + phosphate [cytosol] + sulfate [cytosol]. sulfate transport via ABC system, periplasmatic (EC 3.6.3.25), no gene assigned.
- Spermidine [extracellular space] <-> Spermidine [periplasm]. Spermidine diffusion extracellular to periplasm, no gene assigned.
- ATP [cytosol] + H2O [cytosol] + Spermidine [periplasm] -> ADP [cytosol] + H+ [cytosol] + phosphate [cytosol] + Spermidine [cytosol]. spermidine transport via ABC system, periplasmatic (EC 3.6.3.31), no gene assigned.
- Succinate [extracellular space] <-> Succinate [periplasm]. Succinate diffusion extracellular to periplasm, no gene assigned.
- 2 H+ [periplasm] + Succinate [periplasm] -> 2 H+ [cytosol] + Succinate [cytosol]. succinate transport via proton symport (2 H), periplasmatic, no gene assigned.
- H+ [periplasm] + Succinate [periplasm] <-> H+ [cytosol] + Succinate [cytosol]. succinate transport via proton symport, periplasmatic, no gene assigned.
- 3 H+ [periplasm] + Succinate [periplasm] -> 3 H+ [cytosol] + Succinate [cytosol]. Succintate transport via proton symport (3 H), periplasmatic, no gene assigned.
- Sucrose [extracellular space] <-> Sucrose [periplasm]. Sucrose diffusion extracellular to periplasm, no gene assigned.
- Phosphoenolpyruvate [cytosol] + Sucrose [periplasm] -> Pyruvate [cytosol] + Sucrose 6-phosphate [cytosol]. sucrose transport via PEP:Pyr PTS, periplasmatic, no gene assigned.
- Taurine [extracellular space] <-> Taurine [periplasm]. Taurine diffusion extracellular to periplasm, no gene assigned.
- taurocholate [extracellular space] <-> taurocholate [periplasm]. Taurocholate diffusion extracellular to periplasm, no gene assigned.
- taurochenodeoxycholate [extracellular space] <-> taurochenodeoxycholate [periplasm]. taurochenodeoxycholate diffusion extracellular to periplasm, no gene assigned.
- Taurodeoxycholic acid [extracellular space] <-> Taurodeoxycholic acid [periplasm]. Taurodeoxycholic acid diffusion extracellular to periplasm, no gene assigned.
- Thiamin [extracellular space] <-> Thiamin [periplasm]. Thiamin diffusion extracellular to periplasm, no gene assigned.
- ATP [cytosol] + H2O [cytosol] + Thiamin [periplasm] -> ADP [cytosol] + H+ [cytosol] + phosphate [cytosol] + Thiamin [cytosol]. thiamine transport via ABC system, periplasmatic, no gene assigned.
- Trimethylamine N-oxide [extracellular space] <-> Trimethylamine N-oxide [periplasm]. Trimethylamine N-oxide diffusion extracellular to periplasm, no gene assigned.
- trimethylamine [extracellular space] <-> trimethylamine [periplasm]. trimethylamine diffusion extracellular to periplasm, no gene assigned.
- H+ [periplasm] + trimethylamine [periplasm] <-> H+ [cytosol] + trimethylamine [cytosol]. Trimethylamine transport via proton symport, reversible, periplasmatic, no gene assigned.
- Trehalose [extracellular space] <-> Trehalose [periplasm]. Trehalose diffusion extracellular to periplasm, no gene assigned.
- Phosphoenolpyruvate [cytosol] + Trehalose [periplasm] -> Pyruvate [cytosol] + alpha,alpha-Trehalose 6-phosphate [cytosol]. trehalose transport via PEP:Pyr PTS, periplasmatic (EC 2.7.1.69), no gene assigned.
- L-tryptophan [extracellular space] <-> L-tryptophan [periplasm]. L-tryptophan diffusion extracellular to periplasm, no gene assigned.
- H+ [periplasm] + L-tryptophan [periplasm] <-> H+ [cytosol] + L-tryptophan [cytosol]. L-tryptophan reversible transport via proton symport, periplasmatic, no gene assigned.
- thiosulfate(2-) [extracellular space] <-> thiosulfate(2-) [periplasm]. thiosulfate(2-) diffusion extracellular to periplasm, no gene assigned.
- ATP [cytosol] + H2O [cytosol] + thiosulfate(2-) [periplasm] -> ADP [cytosol] + H+ [cytosol] + phosphate [cytosol] + thiosulfate(2-) [cytosol]. thiosulfate transport via ABC system, periplasmatic (EC 3.6.3.25), no gene assigned.
- tetradecanoate (n-C14:0) [extracellular space] <-> tetradecanoate (n-C14:0) [periplasm]. tetradecanoate (n-C14:0) diffusion extracellular to periplasm, no gene assigned.
- H+ [periplasm] + tetradecanoate (n-C14:0) [periplasm] -> H+ [cytosol] + tetradecanoate (n-C14:0) [cytosol]. Tetradecanoate transport via proton symport, periplasmatic, no gene assigned.
- L-tyrosine [extracellular space] <-> L-tyrosine [periplasm]. L-tyrosine diffusion extracellular to periplasm, no gene assigned.
- H+ [periplasm] + L-tyrosine [periplasm] <-> H+ [cytosol] + L-tyrosine [cytosol]. L-tyrosine reversible transport via proton symport, periplasmatic, no gene assigned.
- uracil [extracellular space] <-> uracil [periplasm]. uracil diffusion extracellular to periplasm, no gene assigned.
- H+ [periplasm] + uracil [periplasm] -> H+ [cytosol] + uracil [cytosol]. uracil transport in via proton symport, periplasmatic, no gene assigned.
- L-valine [extracellular space] <-> L-valine [periplasm]. L-valine diffusion extracellular to periplasm, no gene assigned.
- ATP [cytosol] + H2O [cytosol] + L-valine [periplasm] -> ADP [cytosol] + H+ [cytosol] + phosphate [cytosol] + L-valine [cytosol]. L-valine transport via ABC system, periplasmatic, no gene assigned.
- H+ [periplasm] + L-valine [periplasm] <-> H+ [cytosol] + L-valine [cytosol]. L-valine reversible transport via proton symport, periplasmatic, no gene assigned.
- Sodium [periplasm] + L-valine [periplasm] -> Sodium [cytosol] + L-valine [cytosol]. L-Valine Transport in via Sodium Symport, periplasmatic, no gene assigned.
- Xanthine [extracellular space] <-> Xanthine [periplasm]. Xanthine diffusion extracellular to periplasm, no gene assigned.
- H+ [periplasm] + Xanthine [periplasm] -> H+ [cytosol] + Xanthine [cytosol]. xanthine transport in via proton symport, periplasmatic, no gene assigned.

Subsystem: Transport, periplasmatic